One subsystem of AGORA2 Streptococcus oralis SK304, a genome-scale metabolic model of Streptococcus oralis SK304, version 2.01: 24 reactions and 15 genes.

reaction | equation | compartment | EC | gene rule | PMID
alcophosphamide:NAD+ oxidoreductase | Aldophosphamide + H+ + NADH ⇌ Alcophosphamide + NAD+ | cytosol | - | HMPREF1125_RS06855 or HMPREF1125_RS08260 | -
2-carboxybenzaldehyde dehydrogenase | H2O + NAD+ + o-Formylbenzoic acid ⇌ 2 H+ + NADH + Phthalate | cytosol | - | HMPREF1125_RS09400 or WP_000542486.1 | -
cis-3-Chloro-2-propene-1-ol:NAD+ oxidoreductase | cis-3-Chloro-2-propene-1-ol + NAD+ ⇌ cis-3-Chloroallyl aldehyde + H+ + NADH | cytosol | - | HMPREF1125_RS08260 or HMPREF1125_RS06855 | -
Cyromazine hydrolase | Cyclopropylmelamine + H2O + H+ ⇌ N-Cyclopropylammeline + Ammonium | cytosol | - | HMPREF1125_RS03485 | -
N-Cyclopropylammeline Hydrolase | N-Cyclopropylammeline + H2O + H+ ⇌ N-Cyclopropylammelide + Ammonium | cytosol | - | HMPREF1125_RS03485 | -
N-Cyclopropylammelide Hydrolase | N-Cyclopropylammelide + H2O + H+ ⇌ Cyanuric acid + Cyclopropylamine | cytosol | - | HMPREF1125_RS03485 | -
Dichloromethane chloride-lyase (chloride-hydrolysing) | Dichloromethane + H2O ⇌ 2 Hydrochloric Acid + formaldehyde | cytosol | - | WP_000681313.1 or HMPREF1125_RS08855 | -
formaldehyde:NAD+ oxidoreductase (mycothiol-formylating) | formaldehyde + Mycothiol + NAD+ ⇌ H+ + NADH + S-Formylmycothiol | cytosol | - | WP_000542486.1 or HMPREF1125_RS09400 | -
5-deoxy-5-fluorocytidine aminohydrolase | 5-Deoxy-5-fluorocytidine + H2O + H+ ⇌ 5-Deoxy-5-fluorouridine + Ammonium | cytosol | - | HMPREF1125_RS03350 | -
5-fluorouridine monophosphate:diphosphate phospho-alpha-D-ribosyl-transferase | 5-Fluorouracil + H+ + 5-Phospho-alpha-D-ribose 1-diphosphate ⇌ 5-Fluorouridine monophosphate + Diphosphate | cytosol | - | WP_000220621.1 or HMPREF1125_RS05460 | -
SN38 glucuronide glucuronosohydrolase | H2O + SN38 glucuronide ⇌ D-glucuronate + SN-38 | cytosol | - | WP_000373812.1 | -
Trichloroethanol:NAD+ Oxidoreductase | Chloral Hydrate + H+ + NADH → Trichloroethanol + H2O + NAD+ | cytosol | 1.1.1.1 | HMPREF1125_RS08260 or HMPREF1125_RS06855 | -
4-Hydroxymethylsalicylaldehyde: NAD+ Oxidoreductase | 2-Hydroxy-4-hydroxymethyl-benzaldehyde + H2O + NAD+ ⇌ 4-Hydroxymethylsalicylate + 2 H+ + NADH | cytosol | - | WP_000542486.1 or HMPREF1125_RS09400 | -
1-Hydroxy-2-naphthaldehyde: NAD+ Oxidoreductase | 1-Hydroxy-2-naphthaldehyde + H2O + NAD+ ⇌ 1-Hydroxy-2-naphthoate + 2 H+ + NADH | cytosol | - | HMPREF1125_RS09400 or WP_000542486.1 | -
4-hydroxy-5-phenyltetrahydro-1,3-oxazin-2-one:NAD+ oxidoreductase | 4-Hydroxy-5-phenyltetrahydro-1,3-oxazin-2-one + NAD+ ⇌ 5-Phenyl-1,3-oxazinane-2,4-dione + H+ + NADH | cytosol | - | HMPREF1125_RS08260 or HMPREF1125_RS06855 | -
ATP:5-methyldeoxycytidine-5-phosphate phosphotransferase | ATP + Deoxy-5-methylcytidylate ⇌ 5-Methyldeoxycytidine diphosphate + ADP | cytosol | - | WP_000013002.1 | -
3-Methylsalicylaldehyde: NAD+ Oxidoreductase | H2O + 2-Hydroxy-3-methylbenzaldehyde + NAD+ ⇌ 3-Methylsalicylate + 2 H+ + NADH | cytosol | - | HMPREF1125_RS09400 or WP_000542486.1 | -
1-Naphthaldehyde: NAD+ Oxidoreductase | 1-Naphthaldehyde + H2O + NAD+ ⇌ alpha-Naphthoic acid + 2 H+ + NADH | cytosol | - | HMPREF1125_RS09400 or WP_000542486.1 | -
2-Naphthaldehyde: NAD+ Oxidoreductase | 2-Naphthaldehyde + H2O + NAD+ ⇌ beta-Naphthoic acid + 2 H+ + NADH | cytosol | - | HMPREF1125_RS09400 or WP_000542486.1 | -
2-phenyl-1,3-propanediol monocarbamate:NAD+ oxidoreductase | 2-Phenyl-1,3-propanediol monocarbamate + NAD+ ⇌ 3-Carbamoyl-2-phenylpropionaldehyde + H+ + NADH | cytosol | - | HMPREF1125_RS06855 or HMPREF1125_RS08260 | -
Triacetolactone lactonohydrolase | H2O + Triacetate lactone ⇌ Triacetate | cytosol | - | HMPREF1125_RS02785 | -
trans-3-Chloro-2-propene-1-ol:NAD+ oxidoreductase | NAD+ + trans-3-Chloro-2-propene-1-ol ⇌ H+ + NADH + trans-3-Chloroallyl aldehyde | cytosol | - | HMPREF1125_RS08260 or HMPREF1125_RS06855 | -
6-thioinosine 5-monophosphate:NAD+ oxidoreductase | 6-Thioinosine 5-monophosphate + H2O + NAD+ ⇌ 6-Thioxanthine 5-monophosphate + H+ + NADH | cytosol | - | WP_000073408.1 | -
ATP:viomycin O-phosphotransferase | ATP + Viomycin ⇌ ADP + H+ + O-Phosphoviomycin | cytosol | - | HMPREF1125_RS09940 | -

Subsystem: Xenobiotics metabolism